Glyoxylate and dicarboxylate metabolism in Ligilactobacillus salivarius
Subsystem of Lactobacillus salivarius JCM1046 (Tjmoutinho/Lactobacillus), a genome-scale metabolic model of Ligilactobacillus salivarius. It holds 5 reactions and 4 genes.
The model file names no subsystems; reactions are grouped by the subsystem or pathway that their identifiers have in BiGG, VMH, KEGG or MetaCyc, so a group may be only a fragment of its pathway.

- NAD + Glycerate <-> NADH + H+ + Tartronate semialdehyde in the cytosol. (R)-Glycerate:NAD+ oxidoreductase (EC 1.1.1.60), encoded by 1624_._19_._peg_._11 or 1624_._19_._peg_._11.
- NADP + Glycerate <-> NADPH + H+ + Tartronate semialdehyde in the cytosol. (R)-Glycerate:NADP+ oxidoreductase (EC 1.1.1.60), encoded by 1624_._19_._peg_._11 or 1624_._19_._peg_._11.
- NAD + Glycine + Tetrahydrofolate <-> NADH + CO2 + NH3 + 5-10-Methylenetetrahydrofolate in the cytosol. glycine synthase (EC 1.4.4.2, 1.8.1.4, 2.1.2.10), encoded by 1624_._19_._peg_._694.
- H2O + 2-Phosphoglycolate -> Phosphate + Glycolate in the cytosol. 2-Phosphoglycolate phosphohydrolase (EC 3.1.3.18), encoded by 1624_._19_._peg_._1532.
- H+ + Hydroxypyruvate <-> CO2 + Glycolaldehyde in the cytosol. hydroxypyruvate carboxy-lyase (glycolaldehyde-forming) (EC 4.1.1.40), encoded by 1624_._19_._peg_._161.